model_updatedBiggDatabase (BioSystemsUM/bit-analysis): Reactions with no subsystem (part 3 of 4)
Organism: an organism or community that the file does not name
599 reactions and 294 genes.

- accoa c Acetyl-CoA + 3mob c 3-Methyl-2-oxobutanoate + h2o c H2O H2O -> 3c3hmp c 3-Carboxy-3-hydroxy-4-methylpentanoate + h c H+ + coa c Coenzyme A in the cytosol. 3mob c+accoa c+h2o c→3c3hmp c+coa c+h c (EC 2.3.3.13), encoded by WP_014621700.
- 2ippm c 2-Isopropylmaleate + h2o c H2O H2O <-> 3c3hmp c 3-Carboxy-3-hydroxy-4-methylpentanoate in the cytosol. 2ippm c+h2o c⇌3c3hmp c (EC 4.2.1.33), no gene assigned.
- h c H+ + nadph c Nicotinamide adenine dinucleotide phosphate - reduced + msa c Malonate semialdehyde -> 3hpp c 3-Hydroxypropanoate + nadp c Nicotinamide adenine dinucleotide phosphate in the cytosol. h c+msa c+nadph c→3hpp c+nadp c (EC 1.1.1.298), encoded by WP_014621399.
- nad c Nicotinamide adenine dinucleotide + 23ddhb c 2,3-Dihydro-2,3-dihydroxybenzoate <-> h c H+ + nadh c Nicotinamide adenine dinucleotide - reduced + 23dhb c 2,3-Dihydroxybenzoate in the cytosol. 23ddhb c+nad c⇌23dhb c+h c+nadh c (EC 1.3.1.28), encoded by WP_002949780.
- suchms c O-Succinyl-L-homoserine + h2o c H2O H2O <-> h c H+ + 2obut c 2-Oxobutanoate + succ c Succinate + nh4 c Ammonium in the cytosol. h2o c+suchms c⇌2obut c+h c+nh4 c+succ c (EC 2.5.1.48, 4.2.99.9), encoded by WP_011681066 or WP_002946733 or WP_014621566.
- accoa c Acetyl-CoA + h c H+ + malACP c Malonyl-[acyl-carrier protein] -> actACP c Acetoacetyl-ACP + co2 c CO2 CO2 + coa c Coenzyme A in the cytosol. accoa c+h c+malACP c→actACP c+co2 c+coa c (EC 2.3.1.180), encoded by WP_002949773.
- actACP c Acetoacetyl-ACP + 11 h c H+ + 8 nadph c Nicotinamide adenine dinucleotide phosphate - reduced + 3 malACP c Malonyl-[acyl-carrier protein] -> 3 co2 c CO2 CO2 + 3 ACP c Acyl carrier protein + 8 nadp c Nicotinamide adenine dinucleotide phosphate + dcaACP c Decanoyl-ACP (n-C10:0ACP) + 4 h2o c H2O H2O in the cytosol. actACP c+11.0h c+3.0malACP c+8.0nadph c→3.0ACP c+3.0co2 c+dcaACP c+4.0h2o c+8.0nadp c, no gene assigned.
- 4met2obut c 4-Methylthio-2-oxobutanoate + glu L c L-Glutamate <-> akg c 2-Oxoglutarate + h c H+ + met L c L-Methionine in the cytosol. glu L c+4met2obut c⇌akg c+h c+met L c (EC 2.6.1.57, 2.6.1.5), encoded by WP_011680586 or WP_014621227 or WP_014621460 or WP_011226456 or WP_011680761.
- akg c 2-Oxoglutarate + e4hglu c L erythro 4 Hydroxyglutamate C5H8NO5 -> glu L c L-Glutamate + 4h2oglt c 4 Hydroxy 2 oxoglutarate C5H4O6 in the cytosol. akg c+e4hglu c→glu L c+4h2oglt c (EC 2.6.1.23), encoded by WP_011680586 or WP_014621227 or WP_014621460 or WP_011226456 or WP_014621827.
- glu L c L-Glutamate + atp c ATP C10H12N5O13P3 -> adp c ADP C10H12N5O10P2 + glu5p c L-Glutamate 5-phosphate in the cytosol. atp c+glu L c→adp c+glu5p c (EC 2.7.2.11), encoded by WP_014621941.
- glu5p c L-Glutamate 5-phosphate + h c H+ + nadph c Nicotinamide adenine dinucleotide phosphate - reduced -> pi c Phosphate + nadp c Nicotinamide adenine dinucleotide phosphate + glu5sa c L-Glutamate 5-semialdehyde in the cytosol. glu5p c+h c+nadph c→glu5sa c+nadp c+pi c (EC 1.2.1.41), encoded by WP_014621940.
- pi c Phosphate + 2mbcoa c 2-Methylbutanoyl-CoA -> 2mb p c 2 methylbutanoyl p + coa c Coenzyme A in the cytosol. pi c+2mbcoa c→coa c+2mb p c, encoded by WP_024703942.
- adp c ADP C10H12N5O10P2 + 2mb p c 2 methylbutanoyl p -> 2mba c 2 methyl butanoic acid + atp c ATP C10H12N5O13P3 in the cytosol. adp c+2mb p c→atp c+2mba c, encoded by WP_014622001.
- pi c Phosphate + gsn c Guanosine <-> gua c Guanine + r1p c Alpha-D-Ribose 1-phosphate in the cytosol. gsn c+pi c⇌gua c+r1p c (EC 2.4.2.1, 2.4.2.15), encoded by WP_014621642 or WP_011681179.
- gua c Guanine + prpp c 5-Phospho-alpha-D-ribose 1-diphosphate -> gmp c GMP C10H12N5O8P + ppi c Diphosphate in the cytosol. gua c+prpp c→gmp c+ppi c (EC 2.4.2.7, 2.4.2.8, 2.4.2.22), encoded by WP_002947203 or WP_002948598.
- gmp c GMP C10H12N5O8P + h2o c H2O H2O -> pi c Phosphate + gsn c Guanosine in the cytosol. gmp c+h2o c→gsn c+pi c (EC 3.1.3.5), encoded by WP_082321149.
- pi c Phosphate + xtsn c Xanthosine <-> r1p c Alpha-D-Ribose 1-phosphate + xan c Xanthine in the cytosol. pi c+xtsn c⇌r1p c+xan c (EC 2.4.2.1), encoded by WP_014621642.
- h c H+ + nac c Nicotinate + r1p c Alpha-D-Ribose 1-phosphate -> pi c Phosphate + nicrns c Nicotinate D-ribonucleoside in the cytosol. h c+nac c+r1p c→pi c+nicrns c (EC 2.4.2.1), encoded by WP_011681179.
- skm5p c Shikimate 5-phosphate + pep c Phosphoenolpyruvate <-> pi c Phosphate + 3psme c 5-O-(1-Carboxyvinyl)-3-phosphoshikimate in the cytosol. pep c+skm5p c⇌3psme c+pi c (EC 2.5.1.19), encoded by WP_014621370.
- 3psme c 5-O-(1-Carboxyvinyl)-3-phosphoshikimate -> pi c Phosphate + chor c Chorismate in the cytosol. 3psme c→chor c+pi c (EC 4.2.3.5), encoded by WP_011225712.
- chor c Chorismate -> pphn c Prephenate in the cytosol. chor c→pphn c (EC 5.4.99.5), encoded by WP_011226101.
- h c H+ + pphn c Prephenate -> phpyr c Phenylpyruvate + co2 c CO2 CO2 + h2o c H2O H2O in the cytosol. h c+pphn c→co2 c+h2o c+phpyr c (EC 4.2.1.91, 4.2.1.51), encoded by WP_014621372.
- akg c 2-Oxoglutarate + phe L c L-Phenylalanine <-> phpyr c Phenylpyruvate + glu L c L-Glutamate in the cytosol. akg c+phe L c⇌glu L c+phpyr c (EC 2.6.1.57, 2.6.1.5, 2.6.1.1, 2.6.1.9), encoded by WP_011680586 or WP_014621227 or WP_014621460 or WP_011226456 or WP_011680761.
- glu L c L-Glutamate + atp c ATP C10H12N5O13P3 + nh4 c Ammonium -> pi c Phosphate + adp c ADP C10H12N5O10P2 + h c H+ + gln L c L-Glutamine in the cytosol. atp c+glu L c+nh4 c→adp c+gln L c+h c+pi c (EC 6.3.1.2), encoded by WP_011681641.
- h2o c H2O H2O + gln L c L-Glutamine -> glu L c L-Glutamate + nh4 c Ammonium in the cytosol. gln L c+h2o c→glu L c+nh4 c (EC 1.4.1.13, 1.4.7.1, 6.3.5.2, 6.3.5.5, 6.3.5.4, 3.5.1.38, 3.5.1.2, 4.3.3.6, 6.3.4.2), encoded by WP_014621887.
- akg c 2-Oxoglutarate + Lcyst c L-Cysteate <-> glu L c L-Glutamate + 3spyr c 3-Sulfopyruvate in the cytosol. akg c+Lcyst c⇌glu L c+3spyr c (EC 2.6.1.1), encoded by WP_011680586 or WP_014621227 or WP_014621460 or WP_011226456 or WP_014621827.
- akg c 2-Oxoglutarate + 4hglu c 4-Hydroxy-L-glutamate <-> glu L c L-Glutamate + 4h2oxg c D 4 Hydroxy 2 oxoglutarate in the cytosol. akg c+4hglu c⇌glu L c+4h2oxg c, encoded by WP_011680586 or WP_014621227 or WP_014621460 or WP_011226456 or WP_011680761.
- glu L c L-Glutamate + imacp c 3-(Imidazol-4-yl)-2-oxopropyl phosphate -> akg c 2-Oxoglutarate + hisp c L-Histidinol phosphate in the cytosol. glu L c+imacp c→akg c+hisp c (EC 2.6.1.9), encoded by WP_011681272.
- akg c 2-Oxoglutarate + h c H+ + 3sala c 3-Sulfino-L-alanine <-> 3snpyr c 3-Sulfinopyruvate + glu L c L-Glutamate in the cytosol. 3sala c+akg c+h c⇌glu L c+3snpyr c (EC 2.6.1.1), encoded by WP_011680586 or WP_014621227 or WP_014621460 or WP_011226456 or WP_014621827.
- glu L c L-Glutamate + 4mop c 4-Methyl-2-oxopentanoate -> akg c 2-Oxoglutarate + leu L c L-Leucine in the cytosol. 4mop c+glu L c→akg c+leu L c (EC 2.6.1.6, 2.6.1.42, 2.6.1.67), encoded by WP_014621339.
- akg c 2-Oxoglutarate + ile L c L-Isoleucine <-> glu L c L-Glutamate + 3mop c (S)-3-Methyl-2-oxopentanoate in the cytosol. akg c+ile L c⇌3mop c+glu L c (EC 2.6.1.42), encoded by WP_014621339.
- 3mop c (S)-3-Methyl-2-oxopentanoate + phe L c L-Phenylalanine <-> phpyr c Phenylpyruvate + ile L c L-Isoleucine in the cytosol. 3mop c+phe L c⇌ile L c+phpyr c, encoded by WP_011680586 or WP_014621227 or WP_014621460 or WP_011226456 or WP_011680761.
- indpyr c Indolepyruvate C11H8NO3 + phe L c L-Phenylalanine <-> phpyr c Phenylpyruvate + trp L c L-Tryptophan in the cytosol. phe L c+indpyr c⇌phpyr c+trp L c, encoded by WP_011680586 or WP_014621227 or WP_014621460 or WP_011226456 or WP_011680761.
- trp L c L-Tryptophan + 4mop c 4-Methyl-2-oxopentanoate <-> indpyr c Indolepyruvate C11H8NO3 + leu L c L-Leucine in the cytosol. 4mop c+trp L c⇌leu L c+indpyr c, encoded by WP_011680586 or WP_014621227 or WP_014621460 or WP_011226456 or WP_011680761.
- leu L c L-Leucine + trnaleu c TRNA(Leu) + atp c ATP C10H12N5O13P3 -> amp c AMP C10H12N5O7P + leutrna c L-Leucyl-tRNA(Leu) + ppi c Diphosphate in the cytosol. atp c+leu L c+trnaleu c→amp c+leutrna c+ppi c (EC 6.1.1.4), encoded by WP_014621119.
- trp L c L-Tryptophan + atp c ATP C10H12N5O13P3 + trnatrp c TRNA(Trp) -> amp c AMP C10H12N5O7P + ppi c Diphosphate + trptrna c L-Tryptophanyl-tRNA(Trp) in the cytosol. atp c+trnatrp c+trp L c→amp c+ppi c+trptrna c (EC 6.1.1.2), encoded by WP_014622070.
- h c H+ + nadh c Nicotinamide adenine dinucleotide - reduced + 3mop c (S)-3-Methyl-2-oxopentanoate <-> nad c Nicotinamide adenine dinucleotide + 2h3mp c 2 hydroxy 3 methyl pentanoate in the cytosol. 3mop c+h c+nadh c⇌nad c+2h3mp c, encoded by WP_014621038.
- nadph c Nicotinamide adenine dinucleotide phosphate - reduced + nad c Nicotinamide adenine dinucleotide -> nadh c Nicotinamide adenine dinucleotide - reduced + nadp c Nicotinamide adenine dinucleotide phosphate in the cytosol. nad c+nadph c→nadh c+nadp c (EC 1.6.1.1, 1.6.1.2, 1.6.1.3), encoded by WP_014621191 or WP_014608095.
- h c H+ + nadh c Nicotinamide adenine dinucleotide - reduced + 3mob c 3-Methyl-2-oxobutanoate <-> 2h3mb c 2 hydroxy 3 methyl butanoate + nad c Nicotinamide adenine dinucleotide in the cytosol. 3mob c+h c+nadh c⇌nad c+2h3mb c, encoded by WP_014621038.
- sucsal c Succinic semialdehyde + nad c Nicotinamide adenine dinucleotide + h2o c H2O H2O -> 2 h c H+ + nadh c Nicotinamide adenine dinucleotide - reduced + succ c Succinate in the cytosol. h2o c+nad c+sucsal c→2.0h c+nadh c+succ c (EC 1.2.1.24, 1.2.1.16), encoded by WP_002951091.
- h c H+ + nadph c Nicotinamide adenine dinucleotide phosphate - reduced + aaacp c Acetoacetyl acyl carrier protein -> nadp c Nicotinamide adenine dinucleotide phosphate + 3hbacp c 3R 3 Hydroxybutanoyl acyl carrier protein in the cytosol. h c+nadph c+aaacp c→nadp c+3hbacp c, encoded by WP_002949780.
- 3hbacp c 3R 3 Hydroxybutanoyl acyl carrier protein -> 2beacp c But 2 enoyl acyl carrier protein + h2o c H2O H2O in the cytosol. 3hbacp c→h2o c+2beacp c, encoded by WP_002885470.
- h c H+ + 4ppcys c N-((R)-4-Phosphopantothenoyl)-L-cysteine -> pan4p c Pantetheine 4'-phosphate + co2 c CO2 CO2 in the cytosol. 4ppcys c+h c→co2 c+pan4p c (EC 4.1.1.36), encoded by WP_014608202.
- mthgxl c Methylglyoxal + h c H+ + nadph c Nicotinamide adenine dinucleotide phosphate - reduced -> nadp c Nicotinamide adenine dinucleotide phosphate + acetol c Acetol cytosol in the cytosol. h c+mthgxl c+nadph c→acetol c+nadp c, encoded by WP_002951320.
- h c H+ + malacp_c_Malonyl acyl carrier protein + decacp c Decanoyl acyl carrier protein -> co2 c CO2 CO2 + 3oxddacp c 3 Oxododecanoyl acyl carrier protein + acp c Acyl carrier Protein in the cytosol. h c+decacp c+malacp c→co2 c+3oxddacp c+acp c, encoded by WP_011680782.
- adp c ADP C10H12N5O10P2 + h c H+ + pep c Phosphoenolpyruvate -> pyr c Pyruvate + atp c ATP C10H12N5O13P3 in the cytosol. adp c+h c+pep c→atp c+pyr c (EC 2.7.1.40), encoded by WP_014621699.
- pi c Phosphate + h c H+ + pyr c Pyruvate + o2 c O2 O2 -> h2o2 c Hydrogen peroxide + co2 c CO2 CO2 + actp c Acetyl phosphate in the cytosol. h c+o2 c+pi c+pyr c→actp c+co2 c+h2o2 c, encoded by WP_014622011 or WP_002950643.
- h c H+ + malacp_c_Malonyl acyl carrier protein + tdeacp c Tetradecanoyl acyl carrier protein -> 3oxhdacp c 3 Oxohexadecanoyl acp + co2 c CO2 CO2 + acp c Acyl carrier Protein in the cytosol. h c+malacp c+tdeacp c→co2 c+3oxhdacp c+acp c, encoded by WP_011680782.
- h c H+ + nadph c Nicotinamide adenine dinucleotide phosphate - reduced + trdox c Oxidized thioredoxin -> nadp c Nicotinamide adenine dinucleotide phosphate + trdrd c Reduced thioredoxin in the cytosol. h c+nadph c+trdox c→nadp c+trdrd c (EC 1.6.4.5, 1.8.1.9), encoded by WP_014621791 or WP_011226467.
- utp c UTP C9H11N2O15P3 + trdrd c Reduced thioredoxin -> trdox c Oxidized thioredoxin + dutp c DUTP C9H11N2O14P3 + h2o c H2O H2O in the cytosol. trdrd c+utp c→dutp c+h2o c+trdox c (EC 1.17.4.2), encoded by WP_014622053 or WP_011680658.
- dudp c DUDP C9H11N2O11P2 + atp c ATP C10H12N5O13P3 <-> adp c ADP C10H12N5O10P2 + dutp c DUTP C9H11N2O14P3 in the cytosol. atp c+dudp c⇌adp c+dutp c (EC 2.7.4.6), encoded by WP_002952136 or WP_002947909.
- dutp c DUTP C9H11N2O14P3 + h2o c H2O H2O -> h c H+ + dump c DUMP C9H11N2O8P + ppi c Diphosphate in the cytosol. dutp c+h2o c→dump c+h c+ppi c (EC 3.6.1.9, 3.6.1.23), encoded by WP_002947069.
- dump c DUMP C9H11N2O8P + h2o c H2O H2O -> pi c Phosphate + duri c Deoxyuridine in the cytosol. dump c+h2o c→duri c+pi c (EC 3.1.3.5, 3.1.3.89), encoded by WP_014608464.
- duri c Deoxyuridine + atp c ATP C10H12N5O13P3 -> adp c ADP C10H12N5O10P2 + h c H+ + dump c DUMP C9H11N2O8P in the cytosol. atp c+duri c→adp c+dump c+h c (EC 2.7.1.145, 2.7.1.21), encoded by WP_011225787.
- dump c DUMP C9H11N2O8P + atp c ATP C10H12N5O13P3 <-> adp c ADP C10H12N5O10P2 + dudp c DUDP C9H11N2O11P2 in the cytosol. atp c+dump c⇌adp c+dudp c (EC 2.7.4.4, 2.7.4.9, 2.7.4.13), encoded by WP_014621653 or WP_002949867.
- co2 c CO2 CO2 + air c 5-amino-1-(5-phospho-D-ribosyl)imidazole <-> h c H+ + 5aizc c 5-amino-1-(5-phospho-D-ribosyl)imidazole-4-carboxylate in the cytosol. air c+co2 c⇌5aizc c+h c (EC 4.1.1.21), no gene assigned.
- 5aizc c 5-amino-1-(5-phospho-D-ribosyl)imidazole-4-carboxylate <-> 5caiz c 5-phosphoribosyl-5-carboxyaminoimidazole in the cytosol. 5aizc c⇌5caiz c (EC 5.4.99.18), encoded by WP_002948169.
- 5aizc c 5-amino-1-(5-phospho-D-ribosyl)imidazole-4-carboxylate + asp L c L-Aspartate + atp c ATP C10H12N5O13P3 -> pi c Phosphate + adp c ADP C10H12N5O10P2 + h c H+ + 25aics c (S)-2-[5-Amino-1-(5-phospho-D-ribosyl)imidazole-4-carboxamido]succinate in the cytosol. 5aizc c+asp L c+atp c→25aics c+adp c+h c+pi c (EC 6.3.2.6), encoded by WP_011680589.
- h c H+ + nadph c Nicotinamide adenine dinucleotide phosphate - reduced + ribflv c Riboflavin C17H20N4O6 -> nadp c Nicotinamide adenine dinucleotide phosphate + ribflvRD c Reduced riboflavin C17H22N4O6 in the cytosol. h c+nadph c+ribflv c→nadp c+ribflvRD c (EC 1.5.1.30, 1.5.1.41), encoded by WP_011681198.
- nad c Nicotinamide adenine dinucleotide + h2o c H2O H2O + e4p c D-Erythrose 4-phosphate <-> 2 h c H+ + nadh c Nicotinamide adenine dinucleotide - reduced + 4per c 4-Phospho-D-erythronate in the cytosol. e4p c+h2o c+nad c⇌4per c+2.0h c+nadh c (EC 1.2.1.72), encoded by WP_014621967.
- etoh c Ethanol + nad c Nicotinamide adenine dinucleotide <-> acald c Acetaldehyde + h c H+ + nadh c Nicotinamide adenine dinucleotide - reduced in the cytosol. etoh c+nad c⇌acald c+h c+nadh c (EC 1.1.1.71, 1.1.1.1), encoded by WP_011681096.
- h c H+ + 26dap M c Meso-2,6-Diaminoheptanedioate -> co2 c CO2 CO2 + lys L c L-Lysine in the cytosol. 26dap M c+h c→co2 c+lys L c (EC 4.1.1.20), encoded by WP_014621132.
- trnalys c TRNA(Lys) + lys L c L-Lysine + atp c ATP C10H12N5O13P3 -> amp c AMP C10H12N5O7P + ppi c Diphosphate + lystrna c L-Lysine-tRNA (Lys) in the cytosol. atp c+lys L c+trnalys c→amp c+lystrna c+ppi c (EC 6.1.1.6), encoded by WP_011680974.
- lys L c L-Lysine + atp c ATP C10H12N5O13P3 + uamag c UDP-N-acetylmuramoyl-L-alanyl-D-glutamate -> pi c Phosphate + adp c ADP C10H12N5O10P2 + h c H+ + uGgl c UDP-N-acetylmuramoyl-L-alanyl-gamma-D-glutamyl-L-lysine in the cytosol. atp c+lys L c+uamag c→adp c+h c+pi c+uGgl c (EC 6.3.2.7), encoded by WP_014621170.
- quin c Quinate + nad c Nicotinamide adenine dinucleotide <-> 2 h c H+ + nadh c Nicotinamide adenine dinucleotide - reduced + 3dhq c 3-Dehydroquinate in the cytosol. nad c+quin c⇌3dhq c+2.0h c+nadh c (EC 1.1.1.282, 1.1.1.24), encoded by WP_014621366.
- 3dhq c 3-Dehydroquinate -> 3dhsk c 3-Dehydroshikimate + h2o c H2O H2O in the cytosol. 3dhq c→3dhsk c+h2o c (EC 4.2.1.10), encoded by WP_002947238.
- pi c Phosphate + rnam c N Ribosylnicotinamide C11H15N2O5 <-> ncam c Nicotinamide + h c H+ + r1p c Alpha-D-Ribose 1-phosphate in the cytosol. pi c+rnam c⇌h c+ncam c+r1p c (EC 2.4.2.1), encoded by WP_011681179.
- h c H+ + g1p c D-Glucose 1-phosphate + dttp c DTTP C10H13N2O14P3 -> dtdpglc c DTDPglucose + ppi c Diphosphate in the cytosol. dttp c+g1p c+h c→ppi c+dtdpglc c, encoded by WP_011681286.
- dtdpglc c DTDPglucose -> dtdp4d6dg c DTDP-4-dehydro-6-deoxy-D-glucose + h2o c H2O H2O in the cytosol. dtdpglc c→dtdp4d6dg c+h2o c, encoded by WP_002947383.
- h c H+ + malACP c Malonyl-[acyl-carrier protein] + hexACP c Hexanoyl-ACP (n-C6:0ACP) -> co2 c CO2 CO2 + ACP c Acyl carrier protein + 3ooctACP c 3-Oxooctanoyl-[acyl-carrier protein] in the cytosol. h c+hexACP c+malACP c→3ooctACP c+ACP c+co2 c (EC 2.3.1.86), encoded by WP_011680782.
- 2 h c H+ + cpppg3 c Coproporphyrinogen III + o2 c O2 O2 -> 2 co2 c CO2 CO2 + 2 h2o c H2O H2O + pppg9 c Protoporphyrinogen IX in the cytosol. cpppg3 c+2.0h c+o2 c→2.0co2 c+2.0h2o c+pppg9 c (EC 1.3.3.3), encoded by WP_014608434.
- 2 h c H+ + 2 nadh c Nicotinamide adenine dinucleotide - reduced + o2 c O2 O2 -> 2 nad c Nicotinamide adenine dinucleotide + 2 h2o c H2O H2O in the cytosol. 2.0h c+2.0nadh c+o2 c⇌2.0h2o c+2.0nad c, encoded by WP_011681305. Closed in the default model.
- histd c L-Histidinol + 2 nad c Nicotinamide adenine dinucleotide + h2o c H2O H2O -> 3 h c H+ + 2 nadh c Nicotinamide adenine dinucleotide - reduced + his L c L-Histidine in the cytosol. h2o c+histd c+2.0nad c→3.0h c+his L c+2.0nadh c (EC 1.1.1.23), encoded by WP_014621712.
- h c H+ + nadh c Nicotinamide adenine dinucleotide - reduced + mercppyr c Mercaptopyruvate <-> mercplac c 3-Mercaptolactate + nad c Nicotinamide adenine dinucleotide in the cytosol. h c+mercppyr c+nadh c⇌nad c+mercplac c (EC 1.1.1.27), encoded by WP_014621369 or WP_014621732.
- nad c Nicotinamide adenine dinucleotide + 3pg c 3-Phospho-D-glycerate -> h c H+ + nadh c Nicotinamide adenine dinucleotide - reduced + 3php c 3-Phosphohydroxypyruvate in the cytosol. 3pg c+nad c→3php c+h c+nadh c (EC 1.1.1.95), encoded by WP_014621846.
- nad c Nicotinamide adenine dinucleotide + h2o c H2O H2O -> amp c AMP C10H12N5O7P + nmn c NMN C11H14N2O8P + 2 h c H+ in the cytosol. h2o c+nad c→amp c+2.0h c+nmn c (EC 3.6.1.9, 3.6.1.22), encoded by WP_024703971.
- nmn c NMN C11H14N2O8P + h2o c H2O H2O -> pi c Phosphate + rnam c N Ribosylnicotinamide C11H15N2O5 in the cytosol. h2o c+nmn c→pi c+rnam c (EC 3.1.3.5), encoded by WP_082321149.
- pi c Phosphate + ivcoa c Isovaleryl-CoA -> iv p c Isovaleryl phosphate + coa c Coenzyme A in the cytosol. pi c+ivcoa c→coa c+iv p c, encoded by WP_024703942.
- adp c ADP C10H12N5O10P2 + iv p c Isovaleryl phosphate -> 3mba c 3 methylbutanoic acid + atp c ATP C10H12N5O13P3 in the cytosol. adp c+iv p c→atp c+3mba c, encoded by WP_014622001.
- pi c Phosphate + glycogen c Glycogen C6H10O5 -> g1p c D-Glucose 1-phosphate in the cytosol. glycogen c+pi c→g1p c, encoded by WP_014621576.
- nad c Nicotinamide adenine dinucleotide + 4abutn c 4-Aminobutanal + h2o c H2O H2O -> 4abut c 4-Aminobutanoate + 2 h c H+ + nadh c Nicotinamide adenine dinucleotide - reduced in the cytosol. 4abutn c+h2o c+nad c→4abut c+2.0h c+nadh c (EC 1.2.1.3, 1.2.1.19), encoded by WP_002951091.
- nad c Nicotinamide adenine dinucleotide + mal D c D-Malate -> nadh c Nicotinamide adenine dinucleotide - reduced + co2 c CO2 CO2 + pyr c Pyruvate in the cytosol. mal D c+nad c→co2 c+nadh c+pyr c (EC 1.1.1.83), encoded by WP_014621727 or WP_011681247.
- his L c L-Histidine + trnahis c TRNA(His) + atp c ATP C10H12N5O13P3 -> amp c AMP C10H12N5O7P + ppi c Diphosphate + histrna c L-Histidyl-tRNA(His) in the cytosol. atp c+his L c+trnahis c→amp c+histrna c+ppi c (EC 6.1.1.21), encoded by WP_011681741.
- ncam c Nicotinamide + h2o c H2O H2O -> nac c Nicotinate + nh4 c Ammonium in the cytosol. h2o c+ncam c→nac c+nh4 c (EC 3.5.1.19), encoded by WP_002946999.
- utp c UTP C9H11N2O15P3 + atp c ATP C10H12N5O13P3 + nh4 c Ammonium -> pi c Phosphate + adp c ADP C10H12N5O10P2 + 2 h c H+ + ctp c CTP C9H12N3O14P3 in the cytosol. atp c+nh4 c+utp c→adp c+ctp c+2.0h c+pi c (EC 6.3.4.2), encoded by WP_002949230.
- ctp c CTP C9H12N3O14P3 + trdrd c Reduced thioredoxin -> dctp c DCTP C9H12N3O13P3 + trdox c Oxidized thioredoxin + h2o c H2O H2O in the cytosol. ctp c+trdrd c→dctp c+h2o c+trdox c (EC 1.17.4.2), encoded by WP_014622053 or WP_011680658.
- cdp c CDP C9H12N3O11P2 + atp c ATP C10H12N5O13P3 <-> adp c ADP C10H12N5O10P2 + ctp c CTP C9H12N3O14P3 in the cytosol. atp c+cdp c⇌adp c+ctp c (EC 2.7.4.6), encoded by WP_002952136 or WP_002947909 or WP_014621699.
- ctp c CTP C9H12N3O14P3 + h2o c H2O H2O -> h c H+ + cmp c CMP C9H12N3O8P + ppi c Diphosphate in the cytosol. ctp c+h2o c→cmp c+h c+ppi c (EC 3.6.1.8, 3.6.1.9, 3.6.1.65), encoded by WP_014621389.
- 4ppan c D-4'-Phosphopantothenate + ctp c CTP C9H12N3O14P3 + cys L c L-Cysteine -> pi c Phosphate + h c H+ + cdp c CDP C9H12N3O11P2 + 4ppcys c N-((R)-4-Phosphopantothenoyl)-L-cysteine in the cytosol. 4ppan c+ctp c+cys L c→4ppcys c+cdp c+h c+pi c (EC 6.3.2.5), encoded by WP_014608202.
- uaaGgla c Undecaprenyl-diphospho-N-acetylmuramoyl-(N-acetylglucosamine)-L-alanyl-gamma-D-glutamyl-L-lysyl-D-alanyl-D-alanine + atp c ATP C10H12N5O13P3 + nh4 c Ammonium -> pi c Phosphate + adp c ADP C10H12N5O10P2 + h c H+ + uaaGgtla c Undecaprenyl-diphospho-N-acetylmuramoyl-(N-acetylglucosamine)-L-alanyl-D-isoglutaminyl-L-lysyl-D-alanyl-D-alanine in the cytosol. atp c+nh4 c+uaaGgla c→adp c+h c+pi c+uaaGgtla c (EC 6.3.1.2), encoded by WP_011681641.
- asp L c L-Aspartate + atp c ATP C10H12N5O13P3 + nh4 c Ammonium -> amp c AMP C10H12N5O7P + h c H+ + asn L c L-Asparagine + ppi c Diphosphate in the cytosol. asp L c+atp c+nh4 c→amp c+asn L c+h c+ppi c (EC 6.3.5.4, 6.3.1.1), encoded by WP_011226888.
- asn L c L-Asparagine + h2o c H2O H2O -> asp L c L-Aspartate + nh4 c Ammonium in the cytosol. asn L c+h2o c→asp L c+nh4 c (EC 3.5.1.38, 3.5.1.1, 3.5.5.4), encoded by WP_041829159.
- asp L c L-Aspartate + cbp c Carbamoyl phosphate -> pi c Phosphate + h c H+ + cbasp c N-Carbamoyl-L-aspartate in the cytosol. asp L c+cbp c→cbasp c+h c+pi c (EC 2.1.3.2), encoded by WP_002947266.
- trnaasp c TRNA(Asp) + asp L c L-Aspartate + atp c ATP C10H12N5O13P3 -> amp c AMP C10H12N5O7P + asptrna c L-Aspartyl-tRNA(Asp) + ppi c Diphosphate in the cytosol. asp L c+atp c+trnaasp c→amp c+asptrna c+ppi c (EC 6.1.1.12, 6.1.1.23), encoded by WP_014622056.
- imp c IMP C10H11N4O8P + asp L c L-Aspartate + gtp c GTP C10H12N5O14P3 -> pi c Phosphate + gdp c GDP C10H12N5O11P2 + 2 h c H+ + dcamp c N6-(1,2-Dicarboxyethyl)-AMP in the cytosol. asp L c+gtp c+imp c→dcamp c+gdp c+2.0h c+pi c (EC 6.3.4.4), encoded by WP_011681720.
- trnaasn c TRNA Asn C10H17O10PR2 + asp L c L-Aspartate + atp c ATP C10H12N5O13P3 -> amp c AMP C10H12N5O7P + ppi c Diphosphate + asptrna asn c L-Aspartyl-tRNA(Asn) in the cytosol. asp L c+atp c+trnaasn c→amp c+ppi c+asptrna asn c (EC 6.1.1.12, 6.1.1.23), encoded by WP_014622056.
- trnaasn c TRNA Asn C10H17O10PR2 + asn L c L-Asparagine + atp c ATP C10H12N5O13P3 -> amp c AMP C10H12N5O7P + asntrna c L-Asparaginyl-tRNA(Asn) + ppi c Diphosphate in the cytosol. asn L c+atp c+trnaasn c→amp c+asntrna c+ppi c (EC 6.1.1.22), encoded by WP_011681059.
- alaala c D-Alanyl-D-alanine + atp c ATP C10H12N5O13P3 + uGgl c UDP-N-acetylmuramoyl-L-alanyl-gamma-D-glutamyl-L-lysine -> pi c Phosphate + adp c ADP C10H12N5O10P2 + uGgla c UDP-N-acetylmuramoyl-L-alanyl-gamma-D-glutamyl-L-lysyl-D-alanyl-D-alanine in the cytosol. alaala c+atp c+uGgl c→adp c+pi c+uGgla c (EC 6.3.2.10), encoded by WP_014608619.
- udcpp c Undecaprenyl phosphate + uGgla c UDP-N-acetylmuramoyl-L-alanyl-gamma-D-glutamyl-L-lysyl-D-alanyl-D-alanine -> ump c UMP C9H11N2O9P + uaGgla c Undecaprenyl-diphospho-N-acetylmuramoyl-L-alanyl-gamma-D-glutamyl-L-lysyl-D-alanyl-D-alanine in the cytosol. udcpp c+uGgla c→ump c+uaGgla c (EC 2.7.8.13), encoded by WP_011227524.
- atp c ATP C10H12N5O13P3 + ump c UMP C9H11N2O9P <-> adp c ADP C10H12N5O10P2 + udp c UDP C9H11N2O12P2 in the cytosol. atp c+ump c⇌adp c+udp c (EC 2.7.4.22, 2.7.4.14, 2.7.4.4), encoded by WP_014621653 or WP_002949867.
- udp c UDP C9H11N2O12P2 + atp c ATP C10H12N5O13P3 <-> utp c UTP C9H11N2O15P3 + adp c ADP C10H12N5O10P2 in the cytosol. atp c+udp c⇌adp c+utp c (EC 2.7.4.6), encoded by WP_002952136 or WP_002947909.
- utp c UTP C9H11N2O15P3 + atp c ATP C10H12N5O13P3 + h2o c H2O H2O + gln L c L-Glutamine -> pi c Phosphate + adp c ADP C10H12N5O10P2 + 2 h c H+ + glu L c L-Glutamate + ctp c CTP C9H12N3O14P3 in the cytosol. atp c+gln L c+h2o c+utp c→adp c+ctp c+glu L c+2.0h c+pi c (EC 6.3.4.2), encoded by WP_002949230.
- dhpt c Dihydropteroate + glu L c L-Glutamate + atp c ATP C10H12N5O13P3 -> pi c Phosphate + adp c ADP C10H12N5O10P2 + h c H+ + dhf c 7,8-Dihydrofolate in the cytosol. atp c+dhpt c+glu L c→adp c+dhf c+h c+pi c (EC 6.3.2.17, 6.3.2.12), encoded by WP_014621855 or WP_014608016.
- glu L c L-Glutamate + ohpb c 2-Oxo-3-hydroxy-4-phosphobutanoate <-> akg c 2-Oxoglutarate + phthr c O-Phospho-4-hydroxy-L-threonine in the cytosol. glu L c+ohpb c⇌akg c+phthr c (EC 2.6.1.52), encoded by WP_011227455.
- phthr c O-Phospho-4-hydroxy-L-threonine + h2o c H2O H2O -> 4hthr c 4-Hydroxy-L-threonine + pi c Phosphate in the cytosol. h2o c+phthr c→4hthr c+pi c (EC 4.2.3.1), encoded by WP_014622015.
- 4hthr c 4-Hydroxy-L-threonine + atp c ATP C10H12N5O13P3 -> adp c ADP C10H12N5O10P2 + h c H+ + phthr c O-Phospho-4-hydroxy-L-threonine in the cytosol. 4hthr c+atp c→adp c+h c+phthr c, encoded by WP_011680830.
- udp c UDP C9H11N2O12P2 + trdrd c Reduced thioredoxin -> dudp c DUDP C9H11N2O11P2 + trdox c Oxidized thioredoxin + h2o c H2O H2O in the cytosol. trdrd c+udp c→dudp c+h2o c+trdox c (EC 1.17.4.1), no gene assigned.
- lys L c L-Lysine + atp c ATP C10H12N5O13P3 + uamag c UDP-N-acetylmuramoyl-L-alanyl-D-glutamate -> pi c Phosphate + adp c ADP C10H12N5O10P2 + 2 h c H+ + uAgl c UDP-N-acetylmuramoyl-L-alanyl-D-glutamyl-L-lysine in the cytosol. atp c+lys L c+uamag c→adp c+2.0h c+pi c+uAgl c, encoded by WP_014621170 or WP_023909743.
- alaala c D-Alanyl-D-alanine + uAgl c UDP-N-acetylmuramoyl-L-alanyl-D-glutamyl-L-lysine + atp c ATP C10H12N5O13P3 -> pi c Phosphate + adp c ADP C10H12N5O10P2 + uAgla c UDP-N-acetylmuramoyl-L-alanyl-D-glutamyl-L-lysyl-D-alanyl-D-alanine in the cytosol. alaala c+atp c+uAgl c→adp c+pi c+uAgla c (EC 6.3.2.10), encoded by WP_014608619.
- udcpp c Undecaprenyl phosphate + uAgla c UDP-N-acetylmuramoyl-L-alanyl-D-glutamyl-L-lysyl-D-alanyl-D-alanine -> ump c UMP C9H11N2O9P + uaAgla c Undecaprenyl-diphospho-N-acetylmuramoyl-L-alanyl-D-glutamyl-L-lysyl-D-alanyl-D-alanine in the cytosol. udcpp c+uAgla c→ump c+uaAgla c (EC 2.7.8.13), encoded by WP_011227524.
- uacgam c UDP-N-acetyl-D-glucosamine + uaAgla c Undecaprenyl-diphospho-N-acetylmuramoyl-L-alanyl-D-glutamyl-L-lysyl-D-alanyl-D-alanine -> h c H+ + uaaAgla c Undecaprenyl-diphospho-N-acetylmuramoyl-(N-acetylglucosamine)-L-alanyl-D-glutamyl-L-lysyl-D-alanyl-D-alanine + udp c UDP C9H11N2O12P2 in the cytosol. uacgam c+uaAgla c→h c+udp c+uaaAgla c (EC 2.4.1.227), encoded by WP_002946385.
- uaaAgla c Undecaprenyl-diphospho-N-acetylmuramoyl-(N-acetylglucosamine)-L-alanyl-D-glutamyl-L-lysyl-D-alanyl-D-alanine -> udcpdp c Undecaprenyl diphosphate + PG c Peptidoglycan in the cytosol. uaaAgla c→udcpdp c+PG c, no gene assigned.
- adp c ADP C10H12N5O10P2 + trdrd c Reduced thioredoxin -> trdox c Oxidized thioredoxin + dadp c DADP C10H12N5O9P2 + h2o c H2O H2O in the cytosol. adp c+trdrd c→dadp c+h2o c+trdox c (EC 1.17.4.1), no gene assigned.
- dadp c DADP C10H12N5O9P2 + atp c ATP C10H12N5O13P3 <-> adp c ADP C10H12N5O10P2 + datp c DATP C10H12N5O12P3 in the cytosol. atp c+dadp c⇌adp c+datp c (EC 2.7.4.6), encoded by WP_002952136 or WP_002947909.
- gmp c GMP C10H12N5O8P + datp c DATP C10H12N5O12P3 <-> gdp c GDP C10H12N5O11P2 + dadp c DADP C10H12N5O9P2 in the cytosol. datp c+gmp c⇌dadp c+gdp c (EC 2.7.4.8), encoded by WP_014608537.
- damp c DAMP C10H12N5O6P + atp c ATP C10H12N5O13P3 <-> adp c ADP C10H12N5O10P2 + dadp c DADP C10H12N5O9P2 in the cytosol. atp c+damp c⇌adp c+dadp c (EC 2.7.4.3, 2.7.4.11, 2.7.4.13), encoded by WP_002952136.
- gdp c GDP C10H12N5O11P2 + trdrd c Reduced thioredoxin -> trdox c Oxidized thioredoxin + dgdp c DGDP C10H12N5O10P2 + h2o c H2O H2O in the cytosol. gdp c+trdrd c→dgdp c+h2o c+trdox c (EC 1.17.4.1), no gene assigned.
- dgdp c DGDP C10H12N5O10P2 + atp c ATP C10H12N5O13P3 <-> adp c ADP C10H12N5O10P2 + dgtp c DGTP C10H12N5O13P3 in the cytosol. atp c+dgdp c⇌adp c+dgtp c (EC 2.7.4.6), encoded by WP_002952136 or WP_002947909.
- dgmp c DGMP C10H12N5O7P + atp c ATP C10H12N5O13P3 <-> adp c ADP C10H12N5O10P2 + dgdp c DGDP C10H12N5O10P2 in the cytosol. atp c+dgmp c⇌adp c+dgdp c (EC 2.7.4.8, 2.7.4.12, 2.7.4.13), encoded by WP_014608537.
- gtp c GTP C10H12N5O14P3 + trdrd c Reduced thioredoxin -> dgtp c DGTP C10H12N5O13P3 + trdox c Oxidized thioredoxin + h2o c H2O H2O in the cytosol. gtp c+trdrd c→dgtp c+h2o c+trdox c (EC 1.17.4.2), encoded by WP_014622053 or WP_011680658.
- atp c ATP C10H12N5O13P3 + trdrd c Reduced thioredoxin -> datp c DATP C10H12N5O12P3 + trdox c Oxidized thioredoxin + h2o c H2O H2O in the cytosol. atp c+trdrd c→datp c+h2o c+trdox c (EC 1.17.4.2), encoded by WP_014622053 or WP_011680658.
- chor c Chorismate + gln L c L-Glutamine -> anth c Anthranilate + h c H+ + glu L c L-Glutamate + pyr c Pyruvate in the cytosol. chor c+gln L c→anth c+glu L c+h c+pyr c (EC 4.1.3.27), encoded by WP_014621887.
- prpp c 5-Phospho-alpha-D-ribose 1-diphosphate + h2o c H2O H2O + gln L c L-Glutamine -> glu L c L-Glutamate + ppi c Diphosphate + pram c 5-Phospho-beta-D-ribosylamine in the cytosol. gln L c+h2o c+prpp c→glu L c+ppi c+pram c (EC 2.4.2.14), encoded by WP_011680591.
- chor c Chorismate + gln L c L-Glutamine -> 4adcho c 4-amino-4-deoxychorismate + glu L c L-Glutamate in the cytosol. chor c+gln L c→4adcho c+glu L c (EC 2.6.1.85), no gene assigned.
- prlp c 5-[(5-phospho-1-deoxyribulos-1-ylamino)methylideneamino]-1-(5-phosphoribosyl)imidazole-4-carboxamide + gln L c L-Glutamine -> aicar c 5-Amino-1-(5-Phospho-D-ribosyl)imidazole-4-carboxamide + h c H+ + glu L c L-Glutamate + eig3p c D-erythro-1-(Imidazol-4-yl)glycerol 3-phosphate in the cytosol. gln L c+prlp c→aicar c+eig3p c+glu L c+h c, no gene assigned.
- eig3p c D-erythro-1-(Imidazol-4-yl)glycerol 3-phosphate -> imacp c 3-(Imidazol-4-yl)-2-oxopropyl phosphate + h2o c H2O H2O in the cytosol. eig3p c→h2o c+imacp c (EC 4.2.1.19), encoded by WP_014608422.
- atp c ATP C10H12N5O13P3 + h2o c H2O H2O + xmp c Xanthosine 5'-phosphate + gln L c L-Glutamine -> amp c AMP C10H12N5O7P + 2 h c H+ + gmp c GMP C10H12N5O8P + glu L c L-Glutamate + ppi c Diphosphate in the cytosol. atp c+gln L c+h2o c+xmp c→amp c+glu L c+gmp c+2.0h c+ppi c (EC 6.3.5.2), encoded by WP_014621519.
- gmp c GMP C10H12N5O8P + atp c ATP C10H12N5O13P3 <-> adp c ADP C10H12N5O10P2 + gdp c GDP C10H12N5O11P2 in the cytosol. atp c+gmp c⇌adp c+gdp c (EC 2.7.4.8), encoded by WP_014608537.
- 2 atp c ATP C10H12N5O13P3 + h2o c H2O H2O + hco3 c Bicarbonate + gln L c L-Glutamine -> pi c Phosphate + 2 adp c ADP C10H12N5O10P2 + 2 h c H+ + glu L c L-Glutamate + cbp c Carbamoyl phosphate in the cytosol. 2.0atp c+gln L c+h2o c+hco3 c→2.0adp c+cbp c+glu L c+2.0h c+pi c (EC 6.3.5.5), no gene assigned.
- prpp c 5-Phospho-alpha-D-ribose 1-diphosphate + xan c Xanthine -> ppi c Diphosphate + xmp c Xanthosine 5'-phosphate in the cytosol. prpp c+xan c→ppi c+xmp c (EC 2.4.2.8, 2.4.2.22), encoded by WP_002948598.
- h2o c H2O H2O + xmp c Xanthosine 5'-phosphate -> pi c Phosphate + xtsn c Xanthosine in the cytosol. h2o c+xmp c→pi c+xtsn c (EC 3.1.3.5), encoded by WP_082321149.
- met L c L-Methionine + atp c ATP C10H12N5O13P3 + h2o c H2O H2O -> pi c Phosphate + ppi c Diphosphate + amet c S-Adenosyl-L-methionine in the cytosol. atp c+h2o c+met L c→amet c+pi c+ppi c (EC 2.5.1.6), encoded by WP_014621682.
- pe181 c Phosphatidylethanolamine (dioctadec-11-enoyl, n-C18:1) + 2 amet c S-Adenosyl-L-methionine -> 2 ahcys c S-Adenosyl-L-homocysteine + 2 h c H+ + cpe180 c Cyclopropane phosphatidylethanolamine (dioctadec-11,12-cyclo-anoyl, n-C18:0 cyclo) in the cytosol. 2.0amet c+pe181 c→2.0ahcys c+cpe180 c+2.0h c (EC 2.1.1.79), encoded by WP_011680651.
- ahcys c S-Adenosyl-L-homocysteine + h2o c H2O H2O -> ade c Adenine + rhcys c S-Ribosyl-L-homocysteine in the cytosol. ahcys c+h2o c→ade c+rhcys c (EC 3.2.2.9), encoded by WP_014621328.
- rhcys c S-Ribosyl-L-homocysteine -> hcys L c L-Homocysteine + dhptd c 4,5-dihydroxy-2,3-pentanedione in the cytosol. rhcys c→dhptd c+hcys L c (EC 4.4.1.21), encoded by WP_002885585.
- hcys L c L-Homocysteine + mhpglu_c_5 Methyltetrahydropteroyltri L glutamate C25H36N8O12 -> hpglu_c_Tetrahydropteroyltri L glutamate C24H34N8O12 + met L c L-Methionine in the cytosol. hcys L c+mhpglu c→met L c+hpglu c (EC 2.1.1.14), encoded by WP_014621436.
- met L c L-Methionine + h2o c H2O H2O -> 2obut c 2-Oxobutanoate + nh4 c Ammonium + ch4s c Methanethiol CH4S in the cytosol. h2o c+met L c→2obut c+nh4 c+ch4s c (EC 4.4.1.11), encoded by WP_011681066 or WP_002946733 or WP_014621566.
- met L c L-Methionine + atp c ATP C10H12N5O13P3 + trnamet c TRNA(Met) -> amp c AMP C10H12N5O7P + ppi c Diphosphate + mettrna c L-Methionyl-tRNA (Met) in the cytosol. atp c+met L c+trnamet c→amp c+mettrna c+ppi c (EC 6.1.1.10), encoded by WP_011226921.
- hcys L c L-Homocysteine + amet c S-Adenosyl-L-methionine -> ahcys c S-Adenosyl-L-homocysteine + h c H+ + met L c L-Methionine in the cytosol. amet c+hcys L c→ahcys c+h c+met L c (EC 2.1.1.10), encoded by WP_014621931.
- 2 amet c S-Adenosyl-L-methionine + pg161 c Phosphatidylglycerol (dihexadec-9-enoyl, n-C16:1) -> cpg160 c Cyclopropane phosphatidylglycerol (dihexadec-9,10-cyclo-anoyl, n-C16:0 cyclo) + 2 ahcys c S-Adenosyl-L-homocysteine + 2 h c H+ in the cytosol. 2.0amet c+pg161 c→2.0ahcys c+cpg160 c+2.0h c (EC 2.1.1.79), encoded by WP_011680651.
- pe161 c Phosphatidylethanolamine (dihexadec-9enoyl, n-C16:1) + 2 amet c S-Adenosyl-L-methionine -> 2 ahcys c S-Adenosyl-L-homocysteine + 2 h c H+ + cpe160 c Cyclopropane phosphatidylethanolamine (dihexadec-9,10-cyclo-anoyl, n-C16:0 cyclo) in the cytosol. 2.0amet c+pe161 c→2.0ahcys c+cpe160 c+2.0h c (EC 2.1.1.79), encoded by WP_011680651.
- pg181 c Phosphatidylglycerol (dioctadec-11-enoyl, n-C18:1) + 2 amet c S-Adenosyl-L-methionine -> 2 ahcys c S-Adenosyl-L-homocysteine + 2 h c H+ + cpg180 c Cyclopropane phosphatidylglycerol (dioctadec-11,12-cyclo-anoyl, n-C18:0 cyclo) in the cytosol. 2.0amet c+pg181 c→2.0ahcys c+cpg180 c+2.0h c (EC 2.1.1.79), encoded by WP_011680651.
- cpppg3 c Coproporphyrinogen III + 2 amet c S-Adenosyl-L-methionine -> 2 co2 c CO2 CO2 + 2 met L c L-Methionine + 2 dad 5 c 5'-Deoxyadenosine + pppg9 c Protoporphyrinogen IX in the cytosol. 2.0amet c+cpppg3 c→2.0co2 c+2.0dad 5 c+2.0met L c+pppg9 c (EC 1.3.98.3, 1.3.99.22), encoded by WP_014608434.
- h2o c H2O H2O + dad 5 c 5'-Deoxyadenosine -> 5drib c 5'-deoxyribose + ade c Adenine in the cytosol. dad 5 c+h2o c→5drib c+ade c, encoded by WP_014621328.
- amet c S-Adenosyl-L-methionine + 2cocdacp c Cis Octadec 2 enoyl acyl carrier protein -> ahcys c S-Adenosyl-L-homocysteine + h c H+ + cpocdacp c Cyclopropanoyl octadecanoyl acyl carrier protein in the cytosol. amet c+2cocdacp c→ahcys c+h c+cpocdacp c, encoded by WP_011680651.
- 0.03 2chdeacp c Cis Hexadec 2 enoyl acyl carrier protein + 0.01 agly3p LLA c 1 Acyl sn glycerol 3 phosphate lactis specific + 0.295 hdeacp c Hexadecanoyl acyl carrier protein + 0.005 2ctdeacp c Cis Tetradec 2 enoyl acyl carrier protein + 0.44 2cocdacp c Cis Octadec 2 enoyl acyl carrier protein + 0.01 ocdacp c Octadecanoyl acyl carrier protein + 0.13 cpocdacp c Cyclopropanoyl octadecanoyl acyl carrier protein + 0.09 tdeacp c Tetradecanoyl acyl carrier protein -> 0.01 pa LLA c Phosphatidic acid Lactis specific + acp c Acyl carrier Protein in the cytosol. 0.032chdeacp c+0.442cocdacp c+0.0052ctdeacp c+0.01agly3p LLA c+0.13cpocdacp c+0.295hdeacp c+0.01ocdacp c+0.09tdeacp c→acp c+0.01pa LLA c, encoded by WP_014621872.
- pser L c O-Phospho-L-serine + h2o c H2O H2O -> pi c Phosphate + ser L c L-Serine in the cytosol. h2o c+pser L c→pi c+ser L c (EC 3.1.3.3), encoded by WP_011681471.